Reactions with no subsystem in Lactobacillus gallinarum DSM 10532 = JCM 2011 (part 1 of 2)
Subsystem of Lactobacillus gallinarum DSM 10532 = JCM 2011 (Tjmoutinho/Lactobacillus), a genome-scale metabolic model of Lactobacillus gallinarum DSM 10532 = JCM 2011. It holds 253 reactions and 181 genes.

1. isohexadecanoyl-lipoteichoic acid synthesis (n=24), linked, unsubstituted (rxn10297_c), EC 2.7.8.12
   24 CDPglycerol + Diglucosyl-1,2 diisohexadecanoylglycerol <-> 24 CMP + 24 H+ + Isohexadecanoyllipoteichoic acid (n=24), linked, unsubstituted  (cytosol)
   Genes: 1423748_._3_._peg_._1574

2. isohexadecanoyl-lipoteichoic acid synthesis (n=24), unlinked, D-alanine substituted (rxn10324_c)
   24 ATP + 24 D-Alanine + Isohexadecanoyllipoteichoic acid (n=24), linked, unsubstituted -> 24 PPi + 24 AMP + 48 H+ + Isohexadecanoyllipoteichoic acid (n=24), linked, D-alanine substituted  (cytosol)
   Genes: 1423748_._3_._peg_._1956

3. isohexadecanoyl-lipoteichoic acid synthesis (n=24), linked, glucose substituted (rxn10306_c), EC 2.4.1.52
   24 UDP-glucose + Isohexadecanoyllipoteichoic acid (n=24), linked, unsubstituted <-> 24 UDP + Isohexadecanoyllipoteichoic acid (n=24), linked, glucose substituted  (cytosol)
   Genes: 1423748_._3_._peg_._1570

4. DNA replication (rxn13783_c)
   -> DNA replication  (cytosol)
   Genes: (1423748_._3_._peg_._1912 or 1423748_._3_._peg_._752) and 1423748_._3_._peg_._1289 and 1423748_._3_._peg_._1579 and 1423748_._3_._peg_._1886 and 1423748_._3_._peg_._1898 and 1423748_._3_._peg_._1905 and 1423748_._3_._peg_._1906 and 1423748_._3_._peg_._2007 and 1423748_._3_._peg_._2008 and 1423748_._3_._peg_._2011 and 1423748_._3_._peg_._2012 and 1423748_._3_._peg_._2014 and 1423748_._3_._peg_._203 and 1423748_._3_._peg_._381 and 1423748_._3_._peg_._382 and 1423748_._3_._peg_._593 and 1423748_._3_._peg_._599 and 1423748_._3_._peg_._765 and 1423748_._3_._peg_._788

5. GramPositiveBiomass auto biomass (bio1)
   41.2914 ATP + 0.00793966 NAD + 0.00793966 NADP + 0.00793966 CoA + 0.00793966 FAD + 0.00793966 Pyridoxal phosphate + 0.00793966 S-Adenosyl-L-methionine + 0.261005 L-Glutamate + 0.00793966 Heme + 0.00793966 Mn2+ + 0.409331 Glycine + 0.00793966 Zn2+ + 0.267561 L-Alanine + 0.0424026 GTP + 0.323695 L-Lysine + 0.148326 L-Aspartate + 0.00793966 GSH + 0.00793966 Sulfate + 0.193398 L-Arginine + 0.0261242 CTP + 0.261005 L-Glutamine + 0.216753 L-Serine + 0.00793966 TPP + 0.00793966 Cu2+ + 0.113498 L-Methionine + 0.0282247 UTP + 0.00793966 Ca2+ + 0.0544956 L-Tryptophan + 0.176189 L-Phenylalanine + 41.257 H+ + 0.11104 L-Tyrosine + 0.056954 L-Cysteine + 0.00793966 Tetrahydrofolate + 0.00793966 Cl- + 0.34746 L-Leucine + 0.017075 dATP + 0.00793966 Putrescine + 0.0819482 L-Histidine + 0.161028 L-Proline + 0.148326 L-Asparagine + 0.00793966 Co2+ + 0.307716 L-Valine + 0.186842 L-Threonine + 0.00793966 Calomide + 0.00793966 10-Formyltetrahydrofolate + 0.00793966 K+ + 0.00793966 Riboflavin + 0.00980209 dGTP + 0.00793966 Mg + 0.00793966 Spermidine + 0.270429 L-Isoleucine + 0.00793966 5-Methyltetrahydrofolate + 0.00980209 dCTP + 0.017075 TTP + 0.00793966 Siroheme + 0.00180606 Bactoprenyl diphosphate + 0.00793966 Fe2+ + 0.00793966 fe3 + 0.00180606 tcam + 0.00793966 ACP + 0.00793966 2-Demethylmenaquinone 8 + 0.00793966 Menaquinone 8 + 0.00858713 phosphatidylethanolamine dioctadecanoyl + 0.00858713 Phosphatidylglycerol dioctadecanoyl + 0.00793966 Ubiquinone-8 + 0.00180606 Peptidoglycan polymer (n subunits) + 0.00180606 glycerol teichoic acid (n=45), linked, unsubstituted + 0.00180606 glycerol teichoic acid (n=45), linked, D-ala substituted + 0.00180606 glycerol teichoic acid (n=45), linked, glucose substituted + 0.00858713 Diisoheptadecanoylphosphatidylethanolamine + 0.00858713 Dianteisoheptadecanoylphosphatidylethanolamine + 0.00858713 Diisoheptadecanoylphosphatidylglycerol + 0.00858713 Dianteisoheptadecanoylphosphatidylglycerol + 0.00180606 Stearoyllipoteichoic acid (n=24), linked, unsubstituted + 0.00180606 Isoheptadecanoyllipoteichoic acid (n=24), linked, unsubstituted + 0.00180606 Anteisoheptadecanoyllipoteichoic acid (n=24), linked, unsubstituted + 0.00180606 Stearoyllipoteichoic acid (n=24), linked, glucose substituted + 0.00180606 Isoheptadecanoyllipoteichoic acid (n=24), linked, glucose substituted + 0.00180606 Anteisoheptadecanoyllipoteichoic acid (n=24), linked, glucose substituted + 0.00180606 Stearoyllipoteichoic acid (n=24), linked, N-acetyl-D-glucosamine + 0.00180606 Isoheptadecanoyllipoteichoic acid (n=24), linked, N-acetyl-D-glucosamine + 0.00180606 Anteisoheptadecanoyllipoteichoic acid (n=24), linked, N-acetyl-D-glucosamine + 0.00180606 Stearoyllipoteichoic acid (n=24), linked, D-alanine substituted + 0.00180606 Isoheptadecanoyllipoteichoic acid (n=24), linked, D-alanine substituted + 0.00180606 Anteisoheptadecanoyllipoteichoic acid (n=24), linked, D-alanine substituted + 0.00858713 Stearoylcardiolipin (B. subtilis) + 0.00858713 Isoheptadecanoylcardiolipin (B. subtilis) + 0.00858713 Anteisoheptadecanoylcardiolipin (B. subtilis) + Protein biosynthesis + DNA replication + RNA transcription -> 45.354 H2O + 41.257 ADP + 41.2491 Phosphate + 0.184901 PPi + 0.00793966 Dimethylbenzimidazole + 0.00793966 Cobinamide + Biomass + 0.00793966 apo-ACP + 0.00722423 Peptidoglycan polymer (n-1 subunits)  (cytosol)

6. Peptidoglycan subunit synthesis (rxn10199_c)
   Undecaprenyl-diphospho-N-acetylmuramoyl--N-acetylglucosamine-L-ala-D-glu-meso-2-6-diaminopimeloyl-D-ala-D-ala + Peptidoglycan polymer (n-1 subunits) <-> Bactoprenyl diphosphate + Peptidoglycan polymer (n subunits)  (cytosol)
   Genes: 1423748_._3_._peg_._1011 or 1423748_._3_._peg_._1151

7. Teichoic acid (D-alanine substituted) export (rxn10196_c), EC 3.6.3.40
   Prenol-45n teichoic acid-alanine substituted + Peptidoglycan polymer (n-1 subunits) -> H+ + Undecaprenylphosphate + glycerol teichoic acid (n=45), linked, D-ala substituted  (cytosol)

8. Teichoic acid (unsubstituted) export (rxn10194_c), EC 3.6.3.40
   Prenol-45n teichoic acid + Peptidoglycan polymer (n-1 subunits) -> H+ + Undecaprenylphosphate + glycerol teichoic acid (n=45), linked, unsubstituted  (cytosol)

9. Teichoic acid (glucose substituted) export (rxn10195_c), EC 3.6.3.40
   Prenol-45n teichoic acid-glucose substituted + Peptidoglycan polymer (n-1 subunits) -> H+ + Undecaprenylphosphate + glycerol teichoic acid (n=45), linked, glucose substituted  (cytosol)

10. aminopeptidase (rxn12637_c), EC 3.4.13.18
   H2O + gly-asp-L <-> Glycine + L-Aspartate  (cytosol)
   Genes: 1423748_._3_._peg_._1663 or 1423748_._3_._peg_._801

11. Gly-Phe aminopeptidase (rxn12846_c), EC 3.4.11.2
   H2O + Gly-Phe <-> Glycine + L-Phenylalanine  (cytosol)
   Genes: 1423748_._3_._peg_._1663 or 1423748_._3_._peg_._801

12. aminopeptidase (rxn12641_c), EC 3.4.13.18
   H2O + L-alanylglycine <-> Glycine + L-Alanine  (cytosol)
   Genes: 1423748_._3_._peg_._1663 or 1423748_._3_._peg_._801

13. Gly-Try aminopeptidase (rxn12847_c), EC 3.4.11.2
   H2O + Gly-Tyr <-> Glycine + L-Tyrosine  (cytosol)
   Genes: 1423748_._3_._peg_._1663 or 1423748_._3_._peg_._801

14. aminopeptidase (rxn12646_c), EC 3.4.13.18
   H2O + Gly-Gln <-> Glycine + L-Glutamine  (cytosol)
   Genes: 1423748_._3_._peg_._1663 or 1423748_._3_._peg_._801

15. Gly-Cys aminopeptidase (rxn12844_c), EC 3.4.11.2
   H2O + Gly-Cys <-> Glycine + L-Cysteine  (cytosol)
   Genes: 1423748_._3_._peg_._1663 or 1423748_._3_._peg_._801

16. methionyl aminopeptidase (rxn12634_c)
   H2O + gly-glu-L <-> L-Glutamate + Glycine  (cytosol)
   Genes: 1423748_._3_._peg_._1663 or 1423748_._3_._peg_._801

17. 10-Formyltetrahydrofolate:L-glutamate ligase (ADP-forming) (rxn01210_c), EC 6.3.2.12, 6.3.2.17
   ATP + L-Glutamate + 10-Formyltetrahydrofolate -> ADP + Phosphate + H+ + 10-Formyl-THF-L-glutamate  (cytosol)
   Genes: 1423748_._3_._peg_._158 and 1423748_._3_._peg_._158

18. methionyl aminopeptidase (rxn12640_c)
   H2O + ala-L-glu-L <-> L-Glutamate + L-Alanine  (cytosol)
   Genes: 1423748_._3_._peg_._1663 or 1423748_._3_._peg_._801

19. 4-Hydroxy-L-glutamate:2-oxoglutarate aminotransferase (rxn02339_c), EC 2.6.1.23
   2-Oxoglutarate + 4-Hydroxy-L-glutamate <-> L-Glutamate + 4-Hydroxy-2-oxoglutarate  (cytosol)
   Genes: 1423748_._3_._peg_._27

20. ATP:L-glutamate 1-phosphotransferase (rxn00181_c), EC 2.7.2.13
   ATP + L-Glutamate + H+ <-> ADP + L-Glutamyl 1-phosphate  (cytosol)
   Genes: 1423748_._3_._peg_._1062

21. methionyl aminopeptidase (rxn12644_c)
   H2O + ala-L-Thr-L <-> L-Alanine + L-Threonine  (cytosol)
   Genes: 1423748_._3_._peg_._1663 or 1423748_._3_._peg_._801

22. aminopeptidase (rxn12639_c), EC 3.4.13.18
   H2O + Ala-Gln <-> L-Alanine + L-Glutamine  (cytosol)
   Genes: 1423748_._3_._peg_._1663 or 1423748_._3_._peg_._801

23. aminopeptidase (rxn12633_c), EC 3.4.13.18
   H2O + ala-L-asp-L <-> L-Alanine + L-Aspartate  (cytosol)
   Genes: 1423748_._3_._peg_._1663 or 1423748_._3_._peg_._801

24. aminopeptidase (rxn12642_c), EC 3.4.13.18
   H2O + Ala-His <-> L-Alanine + L-Histidine  (cytosol)
   Genes: 1423748_._3_._peg_._1663 or 1423748_._3_._peg_._801

25. methionyl aminopeptidase (rxn12636_c)
   H2O + H+ + met-L-ala-L <-> L-Alanine + L-Methionine  (cytosol)
   Genes: 1423748_._3_._peg_._1663 or 1423748_._3_._peg_._801

26. aminopeptidase (rxn12635_c), EC 3.4.13.18
   H2O + Gly-Met <-> Glycine + L-Methionine  (cytosol)
   Genes: 1423748_._3_._peg_._1663 or 1423748_._3_._peg_._801

27. Gly-Leu aminopeptidase (rxn12845_c), EC 3.4.11.2
   H2O + Gly-Leu <-> Glycine + L-Leucine  (cytosol)
   Genes: 1423748_._3_._peg_._1663 or 1423748_._3_._peg_._801

28. Glycodeoxycholate amidohydrolase (rxn03094_c), EC 3.5.1.24
   H2O + Glycodeoxycholate <-> Glycine + Deoxycholate  (cytosol)
   Genes: 1423748_._3_._peg_._1578

29. methionyl aminopeptidase (rxn12645_c)
   H2O + gly-asn-L <-> Glycine + L-Asparagine  (cytosol)
   Genes: 1423748_._3_._peg_._1663 or 1423748_._3_._peg_._801

30. Taurodeoxycholate amidohydrolase (rxn03095_c), EC 3.5.1.24
   H2O + Taurodeoxycholate <-> Taurine + Deoxycholate  (cytosol)
   Genes: 1423748_._3_._peg_._1578

31. thiazole phosphate synthesis (rxn09310_c)
   ATP + L-Tyrosine + L-Cysteine + 1-deoxy-D-xylulose5-phosphate -> H2O + CO2 + PPi + AMP + L-Alanine + 2 H+ + 4-Methyl-5--2-phosphoethyl-thiazole + 4-Hydroxy-benzylalcohol  (cytosol)
   Genes: 1423748_._3_._peg_._185

32. ATP:guanidinoethyyl-methyl-phosphate phosphotransferase (rxn03046_c), EC 2.7.3.7
   ATP + Guanidinoethyl methyl phosphate <-> ADP + H+ + N'-Phosphoguanidinoethyl methyl phosphate  (cytosol)
   Genes: 1423748_._3_._peg_._276

33. ATP:D-ribose-5-phosphate 1-phosphotransferase (rxn00771_c), EC 2.7.1.18
   ATP + H+ + ribose-5-phosphate <-> ADP + Ribose 1,5-bisphosphate  (cytosol)
   Genes: 1423748_._3_._peg_._15

34. isohexadecanoyl-phosphatidate cytidylyltransferase (rxn10225_c), EC 2.7.7.41
   CTP + 1,2-diisohexadecanoyl-sn-glycerol 3-phosphate <-> PPi + H+ + CDP-1,2-diisohexadecanoylglycerol  (cytosol)
   Genes: 1423748_._3_._peg_._1741

35. isohexadecanoyl-CDPdiacylglycerol:sn-glycerol-3-phosphate 3-phosphatidyltransferase (rxn10264_c), EC 2.7.8.5
   Glycerol-3-phosphate + CDP-1,2-diisohexadecanoylglycerol <-> CMP + Diisohexadecanoylphosphatidylglycerophosphate  (cytosol)
   Genes: 1423748_._3_._peg_._1703

36. rxn03463 (rxn03463_c), EC 2.4.99.8
   CMP-N-acetylneuraminate + GT1a <-> CMP + H+ + GQ1  (cytosol)
   Genes: 1423748_._3_._peg_._794

37. Acylneuraminyl hydrolase (rxn03465_c), EC 3.2.1.18
   Neu5Ac + GT1b <-> H2O + GQ1  (cytosol)
   Genes: 1423748_._3_._peg_._675

38. Lactose galactohydrolase (rxn00816_c), EC 3.2.1.108, 3.2.1.23
   H2O + LACT <-> D-Glucose + Galactose  (cytosol)
   Genes: 1423748_._3_._peg_._1230 or 1423748_._3_._peg_._1227 or 1423748_._3_._peg_._1231 or 1423748_._3_._peg_._1227

39. Maltodextrin glucosidase (maltopentaose) (rxn08934_c)
   H2O + Maltopentaose <-> D-Glucose + Maltotetraose  (cytosol)
   Genes: 1423748_._3_._peg_._397

40. Maltodextrin glucosidase (maltohexaose) (rxn08935_c)
   H2O + Maltohexaose <-> D-Glucose + Maltopentaose  (cytosol)
   Genes: 1423748_._3_._peg_._397

41. Maltodextrin glucosidase (maltotetraose) (rxn08933_c)
   H2O + Maltotetraose <-> D-Glucose + Amylotriose  (cytosol)
   Genes: 1423748_._3_._peg_._397

42. D-glucose aldose-ketose-isomerase (rxn00223_c), EC 5.3.1.5
   D-Glucose <-> D-Fructose  (cytosol)
   Genes: 1423748_._3_._peg_._19

43. ATP:D-fructose 6-phosphotransferase (rxn00547_c), EC 2.7.1.1, 2.7.1.4
   ATP + D-Fructose <-> ADP + H+ + D-fructose-6-phosphate  (cytosol)
   Genes: 1423748_._3_._peg_._2021

44. ITP:D-fructose-6-phosphate 1-phosphotransferase (rxn00557_c), EC 2.7.1.11
   ITP + D-fructose-6-phosphate <-> H+ + IDP + D-fructose-1,6-bisphosphate  (cytosol)
   Genes: 1423748_._3_._peg_._1982 or 1423748_._3_._peg_._1983

45. UTP:D-fructose-6-phosphate 1-phosphotransferase (rxn00556_c), EC 2.7.1.11
   UTP + D-fructose-6-phosphate <-> UDP + H+ + D-fructose-1,6-bisphosphate  (cytosol)
   Genes: 1423748_._3_._peg_._1982 or 1423748_._3_._peg_._1983

46. ADP:D-fructose-6-phosphate 1-phosphotransferase (rxn04043_c), EC 2.7.1.146
   ADP + D-fructose-6-phosphate <-> AMP + 2 H+ + D-fructose-1,6-bisphosphate  (cytosol)
   Genes: 1423748_._3_._peg_._1624

47. CTP:D-fructose-6-phosphate 1-phosphotransferase (rxn00554_c), EC 2.7.1.11
   CTP + D-fructose-6-phosphate <-> H+ + CDP + D-fructose-1,6-bisphosphate  (cytosol)
   Genes: 1423748_._3_._peg_._1982 or 1423748_._3_._peg_._1983

48. D-mannose-6-phosphate aldose-ketose-isomerase (rxn00559_c), EC 5.3.1.8
   D-mannose-6-phosphate <-> D-fructose-6-phosphate  (cytosol)
   Genes: 1423748_._3_._peg_._25

49. D-glucose-6-phosphate aldose-ketose-isomerase (rxn00558_c), EC 5.3.1.9
   D-glucose-6-phosphate <-> D-fructose-6-phosphate  (cytosol)
   Genes: 1423748_._3_._peg_._19

50. beta-D-fructose-2,6-bisphosphate 2-phosphohydrolase (rxn00550_c), EC 3.1.3.46
   H2O + D-Fructose 2,6-bisphosphate <-> Phosphate + 2 H+ + D-fructose-6-phosphate  (cytosol)
   Genes: 1423748_._3_._peg_._1201

51. Maltodextrin glucosidase (maltoheptaose) (rxn08936_c)
   H2O + Maltoheptaose <-> D-Glucose + Maltohexaose  (cytosol)
   Genes: 1423748_._3_._peg_._397

52. beta-glucosidase (methyl-alpha-D-glucoside) (rxn09978_c), EC 3.2.1.21
   H2O + alpha-Methyl-D-glucoside <-> D-Glucose + Methanol  (cytosol)
   Genes: 1423748_._3_._peg_._675

53. beta-glucosidase (rxn09979_c), EC 3.2.1.21
   H2O + beta-Methylglucoside <-> D-Glucose + Methanol  (cytosol)
   Genes: 1423748_._3_._peg_._675

54. Gal-beta1->3GalNAc-beta1->4Gal-beta1->4Glc-beta1->1'Cer galactohydrolase (rxn03462_c), EC 3.2.1.23
   H2O + GA1 <-> Galactose + GA2  (cytosol)
   Genes: 1423748_._3_._peg_._1227

55. rxn06752 (rxn06752_c), EC 3.2.1.18
   H2O + GM2 <-> Neu5Ac + GA2  (cytosol)
   Genes: 1423748_._3_._peg_._675

56. rxn06394 (rxn06394_c), EC 3.2.1.18
   Neu5Ac + LacCer <-> H2O + GM3  (cytosol)
   Genes: 1423748_._3_._peg_._675

57. rxn03467 (rxn03467_c), EC 3.2.1.18
   H2O + GT1b <-> Neu5Ac + GD1b  (cytosol)
   Genes: 1423748_._3_._peg_._675

58. rxn06760 (rxn06760_c), EC 3.2.1.18
   Neu5Ac + GM1 <-> H2O + GD1a  (cytosol)
   Genes: 1423748_._3_._peg_._675

59. rxn03185 (rxn03185_c), EC 2.4.99.8
   CMP-N-acetylneuraminate + GD1a <-> CMP + H+ + GT1b  (cytosol)
   Genes: 1423748_._3_._peg_._794

60. rxn06759 (rxn06759_c), EC 2.4.99.8
   CMP-N-acetylneuraminate + GM1 <-> CMP + H+ + GD1b  (cytosol)
   Genes: 1423748_._3_._peg_._794

61. ATP:nucleoside-phosphate phosphotransferase (rxn05814_c), EC 2.7.4.4
   ATP + Nucleoside phosphate <-> ADP + NDP  (cytosol)
   Genes: 1423748_._3_._peg_._790

62. CDP-diacylglycerol synthetase (n-C14:1) (rxn08308_c), EC 2.7.7.41
   CTP + 1,2-ditetradec-7-enoyl-sn-glycerol 3-phosphate <-> PPi + H+ + CDP-1,2-ditetradec-7-enoylglycerol  (cytosol)
   Genes: 1423748_._3_._peg_._1741

63. Phosphatidylglycerol synthase (n-C14:1) (rxn09110_c), EC 2.7.8.5
   Glycerol-3-phosphate + CDP-1,2-ditetradec-7-enoylglycerol <-> CMP + Phosphatidylglycerophosphate ditetradec-7-enoyl  (cytosol)
   Genes: 1423748_._3_._peg_._1703

64. O3-acetyl-L-serine:thiosulfate 2-amino-2-carboxyethyltransferase (reducing, L-cysteine-forming) (rxn05733_c), EC 2.5.1.47, 2.5.1.49
   H2S2O3 + O-Acetyl-L-serine + trdrd -> Acetate + H+ + Sulfite + L-Cysteine + trdox  (cytosol)
   Genes: 1423748_._3_._peg_._1721

65. citrate oxaloacetate-lyase (forming acetate from the pro-S carboxymethyl group of citrate) (rxn00265_c), EC 4.1.3.6
   Citrate <-> Acetate + Oxaloacetate  (cytosol)
   Genes: 1423748_._3_._peg_._1369 or 1423748_._3_._peg_._1370 or 1423748_._3_._peg_._1368

66. Glycerophosphodiester phosphodiesterase (Glycerophosphoglycerol) (rxn08669_c), EC 3.1.4.46
   H2O + Glycerophosphoglycerol <-> H+ + Glycerol-3-phosphate + Glycerol  (cytosol)
   Genes: 1423748_._3_._peg_._1434 or 1423748_._3_._peg_._1808 or 1423748_._3_._peg_._648

67. isopentadecanoyl-CDPdiacylglycerol:sn-glycerol-3-phosphate 3-phosphatidyltransferase (rxn10262_c), EC 2.7.8.5
   Glycerol-3-phosphate + CDP-1,2-diisopentadecanoylglycerol <-> CMP + Diisopentadecanoylphosphatidylglycerophosphate  (cytosol)
   Genes: 1423748_._3_._peg_._1703

68. anteisopentadecanoyl-CDPdiacylglycerol:sn-glycerol-3-phosphate 3-phosphatidyltransferase (rxn10263_c), EC 2.7.8.5
   Glycerol-3-phosphate + CDP-1,2-dianteisopentadecanoylglycerol <-> CMP + Dianteisopentadecanoylphosphatidylglycerophosphate  (cytosol)
   Genes: 1423748_._3_._peg_._1703

69. Phosphatidylglycerol synthase (n-C16:0) (rxn09111_c), EC 2.7.8.5
   Glycerol-3-phosphate + CDP-1,2-dihexadecanoylglycerol <-> CMP + Phosphatidylglycerophosphate dihexadecanoyl  (cytosol)
   Genes: 1423748_._3_._peg_._1703

70. Phosphatidylglycerol synthase (n-C18:1) (rxn09114_c), EC 2.7.8.5
   Glycerol-3-phosphate + CDP-1,2-dioctadec-11-enoylglycerol <-> CMP + Phosphatidylglycerophosphate dioctadec-11-enoyl  (cytosol)
   Genes: 1423748_._3_._peg_._1703

71. Phosphatidylglycerol synthase (n-C18:0) (rxn09113_c), EC 2.7.8.5
   Glycerol-3-phosphate + CDP-1,2-dioctadecanoylglycerol <-> CMP + Phosphatidylglycerophosphate dioctadecanoyl  (cytosol)
   Genes: 1423748_._3_._peg_._1703

72. anteisoheptadecanoyl-CDPdiacylglycerol:sn-glycerol-3-phosphate 3-phosphatidyltransferase (rxn10260_c), EC 2.7.8.5
   Glycerol-3-phosphate + CDP-1,2-dianteisoheptadecanoylglycerol <-> CMP + Dianteisoheptadecanoylphosphatidylglycerophosphate  (cytosol)
   Genes: 1423748_._3_._peg_._1703

73. anteisoheptadecanoyl-Phosphatidylglycerophosphate phosphohydrolase (rxn10266_c), EC 3.1.3.27
   H2O + Dianteisoheptadecanoylphosphatidylglycerophosphate -> Phosphate + H+ + Dianteisoheptadecanoylphosphatidylglycerol  (cytosol)

74. anteisoheptadecanoyl-cardiolipin synthase (rxn10338_c)
   2 Dianteisoheptadecanoylphosphatidylglycerol -> Glycerol + Anteisoheptadecanoylcardiolipin (B. subtilis)  (cytosol)

75. Phosphatidylglycerol synthase (n-C14:0) (rxn09109_c), EC 2.7.8.5
   Glycerol-3-phosphate + CDP-1,2-ditetradecanoylglycerol <-> CMP + Phosphatidylglycerophosphate ditetradecanoyl  (cytosol)
   Genes: 1423748_._3_._peg_._1703

76. isoheptadecanoyl-CDPdiacylglycerol:sn-glycerol-3-phosphate 3-phosphatidyltransferase (rxn10259_c), EC 2.7.8.5
   Glycerol-3-phosphate + CDP-1,2-diisoheptadecanoylglycerol <-> CMP + Diisoheptadecanoylphosphatidylglycerophosphate  (cytosol)
   Genes: 1423748_._3_._peg_._1703

77. isoheptadecanoyl-Phosphatidylglycerophosphate phosphohydrolase (rxn10265_c), EC 3.1.3.27
   H2O + Diisoheptadecanoylphosphatidylglycerophosphate -> Phosphate + H+ + Diisoheptadecanoylphosphatidylglycerol  (cytosol)

78. isoheptadecanoyl-cardiolipin synthase (rxn10337_c)
   2 Diisoheptadecanoylphosphatidylglycerol -> Glycerol + Isoheptadecanoylcardiolipin (B. subtilis)  (cytosol)

79. isotetradecanoyl-CDPdiacylglycerol:sn-glycerol-3-phosphate 3-phosphatidyltransferase (rxn10261_c), EC 2.7.8.5
   Glycerol-3-phosphate + CDP-1,2-diisotetradecanoylglycerol <-> CMP + Diisotetradecanoylphosphatidylglycerophosphate  (cytosol)
   Genes: 1423748_._3_._peg_._1703

80. Phosphatidylglycerol synthase (n-C12:0) (rxn09108_c), EC 2.7.8.5
   Glycerol-3-phosphate + CDP-1,2-didodecanoylglycerol <-> CMP + Phosphatidylglycerophosphate didodecanoyl  (cytosol)
   Genes: 1423748_._3_._peg_._1703

81. Phosphatidylglycerol synthase (n-C16:1) (rxn09112_c), EC 2.7.8.5
   Glycerol-3-phosphate + CDP-1,2-dihexadec-9-enoylglycerol <-> CMP + Phosphatidylglycerophosphate dihexadec-9-enoyl  (cytosol)
   Genes: 1423748_._3_._peg_._1703

82. isoheptadecanoyl-glycerol-3-phosphate O-acyltransferase (rxn10205_c), EC 2.3.1.15
   Glycerol-3-phosphate + fa11coa -> CoA + 1-isoheptadecanoyl-sn-glycerol 3-phosphate  (cytosol)

83. isoheptadecanoyl-1-acylglycerol-3-phosphate O-acyltransferase (rxn10214_c), EC 2.3.1.51
   fa11coa + 1-isoheptadecanoyl-sn-glycerol 3-phosphate -> CoA + H+ + 1,2-diisoheptadecanoyl-sn-glycerol 3-phosphate  (cytosol)

84. isoheptadecanoyl-phosphatidate cytidylyltransferase (rxn10220_c), EC 2.7.7.41
   CTP + 1,2-diisoheptadecanoyl-sn-glycerol 3-phosphate <-> PPi + H+ + CDP-1,2-diisoheptadecanoylglycerol  (cytosol)
   Genes: 1423748_._3_._peg_._1741

85. isoheptadecanoyl-CDPdiacylglycerol-serine O-phosphatidyltransferase (rxn10226_c), EC 2.7.8.8
   L-Serine + CDP-1,2-diisoheptadecanoylglycerol -> CMP + 2 H+ + Diisoheptadecanoylphosphatidylserine  (cytosol)

86. isoheptadecanoyl-phosphatidylserine decarboxylase (rxn10232_c), EC 4.1.1.65
   2 H+ + Diisoheptadecanoylphosphatidylserine -> CO2 + Diisoheptadecanoylphosphatidylethanolamine  (cytosol)

87. isoheptadecanoyl-phosphatidic acid phosphatase (rxn10238_c), EC 3.1.3.4
   H2O + 1,2-diisoheptadecanoyl-sn-glycerol 3-phosphate -> Phosphate + H+ + 1,2-Diisoheptadecanoyl-sn-glycerol  (cytosol)

88. isoheptadecanoyl-UDP-glucosyltransferase (monoglucosyl) (rxn10283_c)
   UDP-glucose + 1,2-Diisoheptadecanoyl-sn-glycerol -> UDP + Monoglucosyl-1,2 diisoheptadecanoylglycerol  (cytosol)

89. isoheptadecanoyl-UDP-glucosyltransferase (diglucosyl) (rxn10274_c)
   UDP-glucose + Monoglucosyl-1,2 diisoheptadecanoylglycerol -> UDP + Diglucosyl-1,2 diisoheptadecanoylglycerol  (cytosol)

90. isoheptadecanoyl-lipoteichoic acid synthesis (n=24), linked, unsubstituted (rxn10292_c), EC 2.7.8.12
   24 CDPglycerol + Diglucosyl-1,2 diisoheptadecanoylglycerol <-> 24 CMP + 24 H+ + Isoheptadecanoyllipoteichoic acid (n=24), linked, unsubstituted  (cytosol)
   Genes: 1423748_._3_._peg_._1574

91. isoheptadecanoyl-lipoteichoic acid synthesis (n=24), linked, glucose substituted (rxn10301_c), EC 2.4.1.52
   24 UDP-glucose + Isoheptadecanoyllipoteichoic acid (n=24), linked, unsubstituted <-> 24 UDP + Isoheptadecanoyllipoteichoic acid (n=24), linked, glucose substituted  (cytosol)
   Genes: 1423748_._3_._peg_._1570

92. isoheptadecanoyl-lipoteichoic acid synthesis (n=24), unlinked, D-alanine substituted (rxn10319_c)
   24 ATP + 24 D-Alanine + Isoheptadecanoyllipoteichoic acid (n=24), linked, unsubstituted -> 24 PPi + 24 AMP + 48 H+ + Isoheptadecanoyllipoteichoic acid (n=24), linked, D-alanine substituted  (cytosol)
   Genes: 1423748_._3_._peg_._1956

93. isoheptadecanoyl-lipoteichoic acid synthesis (n=24), linked, N-acetylglucosamine substituted (rxn10310_c), EC 2.7.8.-
   24 UDP-N-acetylglucosamine + Isoheptadecanoyllipoteichoic acid (n=24), linked, unsubstituted -> 24 UDP + Isoheptadecanoyllipoteichoic acid (n=24), linked, N-acetyl-D-glucosamine  (cytosol)

94. Lysophospholipase L2 (2-acylglycerophosphotidate, n-C18:0) (rxn08822_c), EC 3.1.1.5
   2 H+ + Glycerol-3-phosphate + ocdca -> H2O + 2-octadecanoyl-sn-glycerol 3-phosphate  (cytosol)

95. Phospholipase A1 (phosphatidate, n-C18:0) (periplasm) (rxn09128_c), EC 3.1.1.32
   H+ + ocdca + 2-octadecanoyl-sn-glycerol 3-phosphate -> H2O + 1,2-dioctadecanoyl-sn-glycerol 3-phosphate  (cytosol)

96. CDP-diacylglycerol synthetase (n-C18:0) (rxn08311_c), EC 2.7.7.41
   CTP + 1,2-dioctadecanoyl-sn-glycerol 3-phosphate <-> PPi + H+ + CDP-1,2-dioctadecanoylglycerol  (cytosol)
   Genes: 1423748_._3_._peg_._1741

97. Phosphatidate phosphatase (n-C18:0) (rxn09067_c), EC 3.1.3.4
   H2O + 1,2-dioctadecanoyl-sn-glycerol 3-phosphate -> Phosphate + H+ + 1,2-Diacyl-sn-glycerol dioctadecanoyl  (cytosol)

98. stearoyl-UDP-glucosyltransferase (monoglucosyl) (rxn10282_c)
   UDP-glucose + 1,2-Diacyl-sn-glycerol dioctadecanoyl -> UDP + Monoglucosyl-1,2 distearoylglycerol  (cytosol)

99. stearoyl-UDP-glucosyltransferase (diglucosyl) (rxn10273_c)
   UDP-glucose + Monoglucosyl-1,2 distearoylglycerol -> UDP + Diglucosyl-1,2 distearoylglycerol  (cytosol)

100. stearoyl-lipoteichoic acid synthesis (n=24), linked, unsubstituted (rxn10291_c), EC 2.7.8.12
   24 CDPglycerol + Diglucosyl-1,2 distearoylglycerol <-> 24 CMP + 24 H+ + Stearoyllipoteichoic acid (n=24), linked, unsubstituted  (cytosol)
   Genes: 1423748_._3_._peg_._1574

101. stearoyl-lipoteichoic acid synthesis (n=24), linked, glucose substituted (rxn10300_c), EC 2.4.1.52
   24 UDP-glucose + Stearoyllipoteichoic acid (n=24), linked, unsubstituted <-> 24 UDP + Stearoyllipoteichoic acid (n=24), linked, glucose substituted  (cytosol)
   Genes: 1423748_._3_._peg_._1570

102. stearoyl-lipoteichoic acid synthesis (n=24), unlinked, D-alanine substituted (rxn10318_c)
   24 ATP + 24 D-Alanine + Stearoyllipoteichoic acid (n=24), linked, unsubstituted -> 24 PPi + 24 AMP + 48 H+ + Stearoyllipoteichoic acid (n=24), linked, D-alanine substituted  (cytosol)
   Genes: 1423748_._3_._peg_._1956

103. stearoyl-lipoteichoic acid synthesis (n=24), linked, N-acetylglucosamine substituted (rxn10309_c), EC 2.7.8.-
   24 UDP-N-acetylglucosamine + Stearoyllipoteichoic acid (n=24), linked, unsubstituted -> 24 UDP + Stearoyllipoteichoic acid (n=24), linked, N-acetyl-D-glucosamine  (cytosol)

104. anteisoheptadecanoyl-glycerol-3-phosphate O-acyltransferase (rxn10206_c), EC 2.3.1.15
   Glycerol-3-phosphate + fa12coa -> CoA + 1-anteisoheptadecanoyl-sn-glycerol 3-phosphate  (cytosol)

105. anteisoheptadecanoyl-1-acylglycerol-3-phosphate O-acyltransferase (rxn10215_c), EC 2.3.1.51
   fa12coa + 1-anteisoheptadecanoyl-sn-glycerol 3-phosphate -> CoA + H+ + 1,2-dianteisoheptadecanoyl-sn-glycerol 3-phosphate  (cytosol)

106. anteisoheptadecanoyl-phosphatidate cytidylyltransferase (rxn10221_c), EC 2.7.7.41
   CTP + 1,2-dianteisoheptadecanoyl-sn-glycerol 3-phosphate <-> PPi + H+ + CDP-1,2-dianteisoheptadecanoylglycerol  (cytosol)
   Genes: 1423748_._3_._peg_._1741

107. anteisoheptadecanoyl-CDPdiacylglycerol-serine O-phosphatidyltransferase (rxn10227_c), EC 2.7.8.8
   L-Serine + CDP-1,2-dianteisoheptadecanoylglycerol -> CMP + 2 H+ + Dianteisoheptadecanoylphosphatidylserine  (cytosol)

108. anteisoheptadecanoyl-phosphatidylserine decarboxylase (rxn10233_c), EC 4.1.1.65
   2 H+ + Dianteisoheptadecanoylphosphatidylserine -> CO2 + Dianteisoheptadecanoylphosphatidylethanolamine  (cytosol)

109. anteisoheptadecanoyl-phosphatidic acid phosphatase (rxn10239_c), EC 3.1.3.4
   H2O + 1,2-dianteisoheptadecanoyl-sn-glycerol 3-phosphate -> Phosphate + H+ + 1,2-Dianteisoheptadecanoyl-sn-glycerol  (cytosol)

110. anteisoheptadecanoyl-UDP-glucosyltransferase (monoglucosyl) (rxn10284_c)
   UDP-glucose + 1,2-Dianteisoheptadecanoyl-sn-glycerol -> UDP + Monoglucosyl-1,2 dianteisoheptadecanoylglycerol  (cytosol)

111. anteisoheptadecanoyl-UDP-glucosyltransferase (diglucosyl) (rxn10275_c)
   UDP-glucose + Monoglucosyl-1,2 dianteisoheptadecanoylglycerol -> UDP + Diglucosyl-1,2 dianteisoheptadecanoylglycerol  (cytosol)

112. anteisoheptadecanoyl-lipoteichoic acid synthesis (n=24), linked, unsubstituted (rxn10293_c), EC 2.7.8.12
   24 CDPglycerol + Diglucosyl-1,2 dianteisoheptadecanoylglycerol <-> 24 CMP + 24 H+ + Anteisoheptadecanoyllipoteichoic acid (n=24), linked, unsubstituted  (cytosol)
   Genes: 1423748_._3_._peg_._1574

113. anteisoheptadecanoyl-lipoteichoic acid synthesis (n=24), linked, glucose substituted (rxn10302_c), EC 2.4.1.52
   24 UDP-glucose + Anteisoheptadecanoyllipoteichoic acid (n=24), linked, unsubstituted <-> 24 UDP + Anteisoheptadecanoyllipoteichoic acid (n=24), linked, glucose substituted  (cytosol)
   Genes: 1423748_._3_._peg_._1570

114. anteisoheptadecanoyl-lipoteichoic acid synthesis (n=24), unlinked, D-alanine substituted (rxn10320_c)
   24 ATP + 24 D-Alanine + Anteisoheptadecanoyllipoteichoic acid (n=24), linked, unsubstituted -> 24 PPi + 24 AMP + 48 H+ + Anteisoheptadecanoyllipoteichoic acid (n=24), linked, D-alanine substituted  (cytosol)
   Genes: 1423748_._3_._peg_._1956

115. anteisoheptadecanoyl-lipoteichoic acid synthesis (n=24), linked, N-acetylglucosamine substituted (rxn10311_c), EC 2.7.8.-
   24 UDP-N-acetylglucosamine + Anteisoheptadecanoyllipoteichoic acid (n=24), linked, unsubstituted -> 24 UDP + Anteisoheptadecanoyllipoteichoic acid (n=24), linked, N-acetyl-D-glucosamine  (cytosol)

116. NADH dehydrogenase (menaquinone-8 & 0 protons) (rxn08971_c), EC 1.6.5.3
   NADH + H+ + Menaquinone 8 -> NAD + Menaquinol 8  (cytosol)
   Genes: 1423748_._3_._peg_._838

117. quinone reductase (rxn08976_c), EC 1.6.5.2, 1.6.5.3
   NADH + H+ + 2-Demethylmenaquinone 8 <-> NAD + 2-Demethylmenaquinol 8  (cytosol)
   Genes: 1423748_._3_._peg_._838

118. rxn02687 (rxn02687_c), EC 1.1.1.379, 1.2.1.-
   NAD + (R)-Mandelate <-> NADH + H+ + Benzoylformate  (cytosol)
   Genes: 1423748_._3_._peg_._762

119. 2-Aryl-2-methylmalonate carboxy-lyase (rxn03509_c), EC 4.1.1.76
   H+ + 2-Aryl-2-methylmalonate <-> CO2 + 2-Arylpropionate  (cytosol)
   Genes: 1423748_._3_._peg_._611

120. ATP:sedoheptulose 1-phosphotransferase (rxn02703_c), EC 2.7.1.3
   ATP + Volemulose <-> ADP + Sedoheptulose 1-phosphate  (cytosol)
   Genes: 1423748_._3_._peg_._868

121. reduced-riboflavin:NAD+ oxidoreductase (rxn08521_c), EC 1.5.1.30, 1.5.1.41
   NADH + 2 H+ + Riboflavin <-> NAD + Reduced riboflavin  (cytosol)
   Genes: 1423748_._3_._peg_._797

122. NAD kinase (dTTP) (rxn10060_c), EC 2.7.1.23
   NAD + TTP <-> NADP + H+ + dTDP  (cytosol)
   Genes: 1423748_._3_._peg_._1688

123. methionyl aminopeptidase (rxn12638_c)
   H2O + gly-pro-L -> Glycine + L-Proline  (cytosol)
   Genes: 1423748_._3_._peg_._1663 or 1423748_._3_._peg_._801

124. isotetradecanoyl-phosphatidate cytidylyltransferase (rxn10222_c), EC 2.7.7.41
   CTP + 1,2-diisotetradecanoyl-sn-glycerol 3-phosphate <-> PPi + H+ + CDP-1,2-diisotetradecanoylglycerol  (cytosol)
   Genes: 1423748_._3_._peg_._1741